One subsystem of BL7 (wtscott31/megasphaera-mjr8396c-gem), a genome-scale metabolic model of an organism or community that the file does not name: 3 reactions and 1 gene.

1. (R)-4'-Phosphopantothenate:L-cysteine ligase, EC 6.3.2.5
   CTP + L-Cysteine + 4-phosphopantothenate => PPi + 2 H+ + CMP + (R)-4'-Phosphopantothenoyl-L-cysteine  (cytosol)
   Genes: APHX01000086_1_3

2. N-[(R)-4'-Phosphopantothenoyl]-L-cysteine carboxy-lyase, EC 4.1.1.36
   H+ + (R)-4'-Phosphopantothenoyl-L-cysteine => CO2 + Phosphopantetheine  (cytosol)
   Genes: APHX01000086_1_3

3. (R)-4'-Phosphopantothenate:L-cysteine ligase, EC 6.3.2.5
   ATP + L-Cysteine + 4-phosphopantothenate => PPi + 2 H+ + AMP + (R)-4'-Phosphopantothenoyl-L-cysteine  (cytosol)
   Genes: APHX01000086_1_3

Subsystem: coenzyme A biosynthesis I (prokaryotic)